Reactions with no subsystem in an organism or community that the file does not name
Subsystem of SRR9205640.asm1 (Gibbons-Lab/2021_microbiome_course_data), a genome-scale metabolic model of an organism or community that the file does not name. It holds 47 reactions and 34 genes.

1. Aryl alcohol dehydrogenase (AALDH)
   NADH + Phenylacetaldehyde <-> NAD+ + Phenylethyl alcohol  (cytosol)

2. Phosphoadenylyl selenate reductase  thioredoxin (ADSELR)
   3'-Phosphoadenylylselenate + Reduced thioredoxin -> 2 H+ + Adenosine 3',5'-bisphosphate + Selenite + Oxidized thioredoxin  (cytosol)
   Genes: k141_13_251 or k141_61_169

3. Phosphomethylpyrimidine synthase (AHMMPS2)
   5-amino-1-(5-phospho-D-ribosyl)imidazole + S-Adenosyl-L-methionine -> 4-Amino-2-methyl-5-phosphomethylpyrimidine + Carbon monoxide + 5'-Deoxyadenosine + Formate + H+ + L-Methionine  (cytosol)
   Genes: k141_17_192

4. 4-amino-5-hydroxymethyl-2-methylpyrimidine 5-phosphotransferase (ATP) (AHMMPDPT)
   4-Amino-2-methyl-5-phosphomethylpyrimidine + ATP -> 2-Methyl-4-amino-5-hydroxymethylpyrimidine diphosphate + ADP + H+  (cytosol)

5. Biomass reaction (Growth)
   0.000223 10-Formyltetrahydrofolate + 0.513689 L-Alanine + 0.000223 S-Adenosyl-L-methionine + 0.295792 L-Arginine + 0.241055 L-Asparagine + 0.241055 L-Aspartate + 54.1248 ATP + 0.005205 Calcium + 0.005205 Chloride + 0.000576 CoA + 0.0001 Co2+ + 0.133508 CTP + 0.000709 Copper + 0.09158 L-Cysteine + 0.026166 DATP + 0.027017 DCTP + 0.027017 DGTP + 0.026166 DTTP + 0.000223 FAD + 0.006715 Fe2+ + 0.007808 Iron (Fe3+) + 0.26316 L-Glutamine + 0.26316 L-Glutamate + 0.612638 Glycine + 0.215096 GTP + 48.6015 H2O + 0.094738 L-Histidine + 0.290529 L-Isoleucine + 0.195193 Potassium + 0.450531 L-Leucine + 0.343161 L-Lysine + 0.153686 L-Methionine + 0.008675 Magnesium + 0.000223 5,10-Methylenetetrahydrofolate + 0.000691 Manganese + 0.0001 Menaquinol 8 + 0.001831 NAD+ + 0.000447 NADP+ + 0.185265 L-Phenylalanine + 0.221055 L-Proline + 0.000223 Pyridoxal 5'-phosphate + 0.000223 Riboflavin C17H20N4O6 + 0.215792 L-Serine + 0.004338 Sulfate + 0.000223 5,6,7,8-Tetrahydrofolate + 0.000223 Thiamine diphosphate + 0.253687 L-Threonine + 0.056843 L-Tryptophan + 0.137896 L-Tyrosine + 0.1 Undecaprenyl-diphospho-N-acetylmuramoyl-(N-acetylglucosamine)-L-ala-D-glu-meso-2,6-diaminopimeloyl-D-ala-D-ala + 0.144104 UTP + 0.423162 L-Valine + 0.000341 Zinc -> 53.95 ADP + 53.95 H+ + 53.9457 Phosphate + 0.773903 Diphosphate  (cytosol)

6. Anthranilate synthase (NH3) (ANSN)
   Chorismate + Ammonia -> Anthranilate + H2O + Pyruvate  (cytosol)
   Genes: k141_17_76 and k141_17_77

7. Pyruvate acetaldehydetransferase (decarboxylating) (ACLSa_1)
   2 H+ + Pyruvate + Thiamine diphosphate -> 2-(alpha-Hydroxyethyl)thiamine diphosphate + CO2  (cytosol)
   Genes: k141_41_151 and k141_63_42

8. 2-aceto-2-hydroxybutanoate synthase (ACHBS2)
   2-(alpha-Hydroxyethyl)thiamine diphosphate + 2-Oxobutanoate -> (S)-2-Aceto-2-hydroxybutanoate + H+ + Thiamine diphosphate  (cytosol)
   Genes: k141_41_151 and k141_63_42

9. PDC
   2-(alpha-Hydroxyethyl)thiamine diphosphate <-> Acetaldehyde + Thiamine diphosphate  (cytosol)

10. Acetolactate synthase (ACLSb_1)
   2-(alpha-Hydroxyethyl)thiamine diphosphate + Pyruvate -> (S)-2-Acetolactate + H+ + Thiamine diphosphate  (cytosol)
   Genes: k141_41_151 and k141_63_42

11. L-alanine dehydrogenase (ALAD_L2)
   2 H+ + NADH + Ammonia + Pyruvate -> L-Alanine + H2O + NAD+  (cytosol)
   Genes: k141_8_35

12. L-aspartate oxidase (deaminating; oxaloacetate) (ASPO5_2)
   L-Aspartate + H2O + O2 -> Hydrogen peroxide + H+ + Ammonia + Oxaloacetate  (cytosol)
   Genes: k141_10_15

13. Catalase  periplasm (CATpp)
   2 Hydrogen peroxide -> 2 H2O + O2  (periplasm)
   Genes: k141_8_200

14. CTP synthase (NH3) (CTPS1_2)
   ATP + Ammonia + UTP -> ADP + CTP + H+ + Phosphate  (cytosol)
   Genes: k141_17_131

15. FGFT
   N2-Formyl-N1-(5-phospho-D-ribosyl)glycinamide + 2 H+ + 5,6,7,8-Tetrahydrofolate -> N1-(5-Phospho-D-ribosyl)glycinamide + H2O + 5,10-Methenyltetrahydrofolate  (cytosol)
   Genes: k141_33_57 or k141_4_467

16. Flavodoxin reductase (NADPH) (FLDR), EC 1.19.1.1
   Flavodoxin (oxidized) - obsolete + H+ + NADPH -> Flavodoxin (reduced) - obsolete + NADP+  (cytosol)
   Genes: k141_17_62 or k141_56_135

17. Aldose 1 epimerase (GALM)
   D-Galactose <-> Alpha D galactose  (cytosol)
   Genes: k141_2_51

18. Galactokinase (GALK2)
   Alpha D galactose + ATP -> ADP + Alpha-D-Galactose 1-phosphate + H+  (cytosol)
   Genes: k141_56_115

19. Glutamine synthetase (GLNS_1)
   ATP + L-Glutamate + Ammonia -> ADP + L-Glutamine + Phosphate  (cytosol)
   Genes: k141_22_70 or k141_5_10

20. Glutamyl tRNA synthetase (GLUTRS_2)
   ATP + L-Glutamate + TRNA (Glu) -> AMP + L-Glutamyl-tRNA(Glu) + Diphosphate  (cytosol)
   Genes: k141_19_73

21. Glutaredoxin reductase (GRXR), EC 1.8.4.2
   Glutaredoxin (oxidized) + 2 Reduced glutathione -> Glutaredoxin (reduced) + Oxidized glutathione  (cytosol)

22. Histidinol dehydrogenase (HISTDa_1)
   L-Histidinol + NAD+ -> 2 H+ + L-Histidinal + NADH  (cytosol)
   Genes: k141_13_265

23. Histidinal dehydrogenase (HISTDb_1)
   H2O + L-Histidinal + NAD+ -> H+ + L-Histidine + NADH  (cytosol)
   Genes: k141_13_265

24. 2C-methyl-D-erythritol 2,4 cyclodiphosphate dehydratase (FRDX) (MECDPDH3_syn)
   2-C-methyl-D-erythritol 2,4-cyclodiphosphate + 2 Reduced ferredoxin + H+ -> 2 Oxidized ferredoxin + 1-hydroxy-2-methyl-2-(E)-butenyl 4-diphosphate + H2O  (cytosol)
   Genes: k141_2_31

25. NADH peroxidase (NADHPO), EC 1.11.1.1
   Hydrogen peroxide + H+ + NADH -> 2 H2O + NAD+  (cytosol)
   Genes: k141_66_80 or (k141_8_187 and k141_8_188)

26. NADH oxidase (NOX), EC 1.6.3.1, 1.6.3.3
   H+ + NADH + O2 -> Hydrogen peroxide + NAD+  (cytosol)
   Genes: k141_66_80

27. Naphthoate synthase a (NPHSa)
   H+ + O-Succinylbenzoyl-CoA -> 1,4-Dihydroxy-2-naphthoyl-CoA + H2O  (cytosol)
   Genes: k141_8_136

28. Naphthoate synthase b (NPHSb)
   1,4-Dihydroxy-2-naphthoyl-CoA + H2O -> CoA + 1,4-Dihydroxy-2-naphthoate + H+  (cytosol)

29. Pyrodoxine-5-phosphate synthase a (PDX5PSa)
   NAD+ + O-Phospho-4-hydroxy-L-threonine -> 2-Amino-3-oxo-4-phosphonooxybutyrate + H+ + NADH  (cytosol)
   Genes: k141_22_32

30. Pyrodoxine-5-phosphate synthase b (PDX5PSb)
   2-Amino-3-oxo-4-phosphonooxybutyrate + H+ -> 3-Amino-2-oxopropyl phosphate + CO2  (cytosol)

31. Pyrodoxine-5-phosphate synthase c (PDX5PSc)
   3-Amino-2-oxopropyl phosphate + 1-deoxy-D-xylulose 5-phosphate <-> 2 H2O + H+ + Pyridoxine 5'-phosphate + Phosphate  (cytosol)
   Genes: k141_7_2

32. Phosphonate hydrogenase (periplasm) (PPTHpp)
   H2O + Phosphonate -> Hydrogen + Phosphate  (periplasm)
   Genes: k141_37_8

33. Prenyl transferase (PREN)
   Farnesyl diphosphate + 4 Isopentenyl diphosphate -> All-trans-Heptaprenyl diphosphate + 4 Diphosphate  (cytosol)
   Genes: k141_12_17

34. Thiazole phosphate synthesis (THZPSN2)
   S-Adenosyl-L-methionine + ATP + L-Cysteine + 1-deoxy-D-xylulose 5-phosphate + NADPH + L-Tyrosine -> 4-Methyl-5-(2-phosphoethyl)-thiazole + L-Alanine + AMP + CO2 + 4-Cresol + 5'-Deoxyadenosine + 2 H2O + H+ + L-Methionine + NADP+ + Diphosphate  (cytosol)
   Genes: k141_17_193

35. Tryptophan synthase (TRPS3_1)
   C'-(3-Indolyl)-glycerol 3-phosphate -> Glyceraldehyde 3-phosphate + Indole  (cytosol)
   Genes: k141_17_72 and k141_17_78

36. Tryptophan synthase (TRPS2_1)
   Indole + L-Serine <-> H2O + L-Tryptophan  (cytosol)
   Genes: k141_17_72 and k141_17_78

37. Aromatic amino acid aminotransferase phenylalanine (araphe3)
   Indolepyruvate + L-Phenylalanine <-> Phenylpyruvate + L-Tryptophan  (cytosol)
   Genes: k141_66_58

38. Aromatic amino acid aminotransferase phenylalanine (araphe1)
   4-Methyl-2-oxopentanoate + L-Phenylalanine <-> L-Leucine + Phenylpyruvate  (cytosol)
   Genes: k141_66_58

39. Aromatic amino acid aminotransferase tryptophan (aratry1)
   4-Methyl-2-oxopentanoate + L-Tryptophan <-> Indolepyruvate + L-Leucine  (cytosol)
   Genes: k141_66_58

40. Aromatic amino acid aminotransferase tryptophan (aratry2)
   (S)-3-Methyl-2-oxopentanoate + L-Tryptophan <-> L-Isoleucine + Indolepyruvate  (cytosol)
   Genes: k141_66_58

41. Aromatic amino acid aminotransferase phenylalanine (araphe2)
   (S)-3-Methyl-2-oxopentanoate + L-Phenylalanine <-> L-Isoleucine + Phenylpyruvate  (cytosol)
   Genes: k141_66_58

42. Aromatic amino acid aminotransferase tyrosine (aratyr2)
   (S)-3-Methyl-2-oxopentanoate + L-Tyrosine <-> 3-(4-Hydroxyphenyl)pyruvate + L-Isoleucine  (cytosol)
   Genes: k141_66_58

43. Aromatic amino acid aminotransferase tyrosine (aratyr1)
   4-Methyl-2-oxopentanoate + L-Tyrosine <-> 3-(4-Hydroxyphenyl)pyruvate + L-Leucine  (cytosol)
   Genes: k141_66_58

44. Aromatic amino acid aminotransferase tyrosine (aratyr3)
   Phenylpyruvate + L-Tyrosine <-> 3-(4-Hydroxyphenyl)pyruvate + L-Phenylalanine  (cytosol)
   Genes: k141_66_58

45. Aromatic amino acid aminotransferase tyrosine (aratyr4)
   Indolepyruvate + L-Tyrosine <-> 3-(4-Hydroxyphenyl)pyruvate + L-Tryptophan  (cytosol)
   Genes: k141_66_58

46. Glycine oxidoreductase (NADH) (GOR1)
   Glyoxylate + 2 H+ + NADH + Ammonia -> Glycine + H2O + NAD+  (cytosol)
   Genes: k141_8_35

47. Glycine oxidase (GOX)
   Glycine + H2O + O2 -> Glyoxylate + Hydrogen peroxide + H+ + Ammonia  (cytosol)
   Genes: k141_17_193